Reactions with no subsystem in Komagataella phaffii GS115 (part 84 of 128)
Subsystem of modelPP_SOD (edkerk/pcSecYeastSpecies), a genome-scale metabolic model of Komagataella phaffii GS115. It holds 18082 reactions and 849 genes.

14912. Biding of PAS_chr4_0692-SRPC-SRC to the translocator SEC61C alternative SRCPC and SRC dissociation (PAS_chr4_0692_co_translation_TC_sec_SSH1C_complex)
   2 H2O + 2 GTP + PAS_chr4_0692_translocate_2 → H+ + 2 Phosphate + 2 GDP + PAS_chr4_0692_translocate_3  (cytoplasm)

14913. PAS_chr4_0692_ERNG_NG_OSTC_complex ER N-glycosylation (PAS_chr4_0692_ERNG_NG_sec_OSTC_complex)
   2 (Glc)3(GlcNAc)2(Man)9(PP-Dol)1 + PAS_chr4_0692 → 2 Dolichyl phosphate + PAS_chr4_0692_G3M9  (endoplasmic reticulum)

14914. PAS_chr4_0692_ERNG_FLI_NG_Cwh41p_complex ER Glycan trimming I (PAS_chr4_0692_ERNG_FLI_NG_sec_Cwh41p_complex)
   2 H2O + PAS_chr4_0692_G3M9 → 2 D-Glucose + PAS_chr4_0692_G2M9  (endoplasmic reticulum)

14915. PAS_chr4_0692_ERNG_FLII_NG_Rot2p_complex ER Glycan trimming II (PAS_chr4_0692_ERNG_FLII_NG_sec_Rot2p_complex)
   2 H2O + PAS_chr4_0692_G2M9 → 2 D-Glucose + PAS_chr4_0692_G1M9  (endoplasmic reticulum)

14916. PAS_chr4_0692_ERNG_FLIII_NG_Rot2p_complex ER Glycan trimming III (PAS_chr4_0692_ERNG_FLIII_NG_sec_Rot2p_complex)
   2 H2O + PAS_chr4_0692_G1M9 → 2 D-Glucose + PAS_chr4_0692_M9  (endoplasmic reticulum)

14917. PAS_chr4_0692_ERNG_FLIV_NG_Mns1p_complex ER demanosylation I (PAS_chr4_0692_ERNG_FLIV_NG_sec_Mns1p_complex)
   2 H2O + PAS_chr4_0692_M9 → 2 D-Mannose + PAS_chr4_0692_M8  (endoplasmic reticulum)

14918. PAS_chr4_0692_M8_COPII_TransM_ERGL1B_sec_Sec12p_Sar1p_Sec23p_Sec24p_Bet1p_Bos1p_complex Pre budding complex forming for soluble proteins (PAS_chr4_0692_COPII_TransM_ERGL1B_sec_Sec12p_Sar1p_Sec23p_Sec24p_Bet1p_Bos1p_complex)
   H2O + GTP + PAS_chr4_0692_M8 → Phosphate + H+ + GDP + PAS_chr4_0692_M8_COP_coated  (endoplasmic reticulum)

14919. PAS_chr4_0692_M8_COPII_TransM_ERGL1B_sec_Sec12p_Sar1p_Shl23p_Lst1p_Bet1p_Bos1p_complex Pre budding complex forming for soluble proteins (PAS_chr4_0692_COPII_TransM_ERGL1B_sec_Sec12p_Sar1p_Shl23p_Lst1p_Bet1p_Bos1p_complex)
   H2O + GTP + PAS_chr4_0692_M8 → Phosphate + H+ + GDP + PAS_chr4_0692_M8_COP_coated  (endoplasmic reticulum)

14920. PAS chr4 0692 M9 ERAD misfold sec Kar2p complex (PAS_chr4_0692_misfold_ERAD_sec_Kar2p_complex)
   11 ATP + 11 H2O + PAS_chr4_0692_M9 → 11 ADP + 11 Phosphate + 11 H+ + PAS_chr4_0692_M9_misf  (endoplasmic reticulum)

14921. PAS chr4 0692 M9 ERAD2B (PAS_chr4_0692_ERAD2B)
   PAS_chr4_0692_M9_misf → PAS_chr4_0692_M9_misf_G1  (endoplasmic reticulum)

14922. PAS_chr4_0692_M9_ER demanosylation_s_ERAD3A_sec_Mns1p_complex (PAS_chr4_0692_ERAD3A_sec_Mns1p_complex)
   2 H2O + PAS_chr4_0692_M9_misf_G1 → 2 D-Mannose + PAS_chr4_0692_M9_misf_G2  (endoplasmic reticulum)

14923. PAS_chr4_0692_M9_ERNG_FL_NG_Htm1p_Pdi1P complex ER demanosylation (PAS_chr4_0692_ERAD4A_sec_Mnl1p_Pdi1p_complex)
   2 H2O + PAS_chr4_0692_M9_misf_G2 → 2 D-Mannose + PAS_chr4_0692_M9_misf_G3  (endoplasmic reticulum)

14924. PAS chr4 0692 M9 GPImisfoldII (PAS_chr4_0692_ERAD5B)
   PAS_chr4_0692_M9_misf_G3 → PAS_chr4_0692_M9_misf_G4  (endoplasmic reticulum)

14925. PAS_chr4_0692_M9_Survaliancecplx formation of misfoled protein_Yos9p_Hrd3p_Hrd1p_Usa1p_Der1p (PAS_chr4_0692_ERADL_sec_Ubc6p_Ubc7p_Yos9p_Hrd1p_Hrd3p_Der1p_Usa1p_complex)
   PAS_chr4_0692_M9_misf_G4 → PAS_chr4_0692_M9_misf_G5  (endoplasmic reticulum)

14926. PAS chr4 0692 M9 cycle accumulation (PAS_chr4_0692_cycle_accumulation)
   PAS_chr4_0692_M9_misf → PAS_chr4_0692_M9_misf2  (endoplasmic reticulum)

14927. PAS chr4 0692 M9 cycle accumulation sec acc kar2p complex (PAS_chr4_0692_cycle_accumulation_sec_acc_Kar2p_complex)
   110 ATP + 110 H2O + PAS_chr4_0692_M9_misf2 → 110 ADP + 110 Phosphate + 110 H+ + PAS_chr4_0692_M9_misfolding_acc  (endoplasmic reticulum)

14928. PAS_chr4_0700 folding into c (PAS_chr4_0700_folding_c)
   PAS_chr4_0700_peptide → PAS_chr4_0700_folding  (cytoplasm)

14929. PAS_chr4_0700 Misfolding (PAS_chr4_0700_misfold_c)
   PAS_chr4_0700_folding → PAS_chr4_0700_misfolding  (cytoplasm)

14930. PAS_chr4_0700 Misfolding (PAS_chr4_0700_degradation_misfolding_c)
   PAS_chr4_0700_misfolding → PAS_chr4_0700_subunit  (cytoplasm)

14931. r_PAS_chr4_0700_subunit_degradation
   1120 H2O + 1120 ATP + PAS_chr4_0700_subunit → 1120 H+ + 1120 Phosphate + 33 L-Glutamine + 50 L-Glutamate + 1120 ADP + 13 L-Methionine + 91 L-Serine + 27 L-Alanine + 41 L-Aspartate + 31 Glycine + 73 L-Asparagine + 33 L-Arginine + 9 L-Tryptophan + 46 L-Phenylalanine + 70 L-Lysine + 23 L-Tyrosine + 56 L-Threonine + 12 L-Cysteine + 90 L-Leucine + 19 L-Histidine + 43 L-Valine + 36 L-Proline + 67 L-Isoleucine  (cytoplasm)

14932. PAS_chr4_0703 folding into c (PAS_chr4_0703_folding_c)
   PAS_chr4_0703_peptide → PAS_chr4_0703_folding  (cytoplasm)

14933. PAS_chr4_0703 Misfolding (PAS_chr4_0703_misfold_c)
   PAS_chr4_0703_folding → PAS_chr4_0703_misfolding  (cytoplasm)

14934. PAS_chr4_0703 Misfolding (PAS_chr4_0703_degradation_misfolding_c)
   PAS_chr4_0703_misfolding → PAS_chr4_0703_subunit  (cytoplasm)

14935. r_PAS_chr4_0703_subunit_degradation
   729 H2O + 729 ATP + PAS_chr4_0703_subunit → 729 H+ + 729 Phosphate + 13 L-Glutamine + 38 L-Glutamate + 729 ADP + 6 L-Methionine + 40 L-Serine + 42 L-Alanine + 36 L-Aspartate + 52 Glycine + 22 L-Asparagine + 22 L-Arginine + 3 L-Tryptophan + 26 L-Phenylalanine + 40 L-Lysine + 25 L-Tyrosine + 35 L-Threonine + 7 L-Cysteine + 49 L-Leucine + 8 L-Histidine + 43 L-Valine + 26 L-Proline + 29 L-Isoleucine  (cytoplasm)

14936. PAS_chr4_0709 folding into c (PAS_chr4_0709_folding_c)
   PAS_chr4_0709_peptide → PAS_chr4_0709_folding  (cytoplasm)

14937. PAS_chr4_0709 Misfolding (PAS_chr4_0709_misfold_c)
   PAS_chr4_0709_folding → PAS_chr4_0709_misfolding  (cytoplasm)

14938. PAS_chr4_0709 Misfolding (PAS_chr4_0709_degradation_misfolding_c)
   PAS_chr4_0709_misfolding → PAS_chr4_0709_subunit  (cytoplasm)

14939. r_PAS_chr4_0709_subunit_degradation
   1393 H2O + 1393 ATP + PAS_chr4_0709_subunit → 1393 H+ + 1393 Phosphate + 28 L-Glutamine + 79 L-Glutamate + 1393 ADP + 19 L-Methionine + 59 L-Serine + 56 L-Alanine + 76 L-Aspartate + 58 Glycine + 45 L-Asparagine + 55 L-Arginine + 23 L-Tryptophan + 45 L-Phenylalanine + 90 L-Lysine + 49 L-Tyrosine + 62 L-Threonine + 8 L-Cysteine + 97 L-Leucine + 18 L-Histidine + 82 L-Valine + 51 L-Proline + 73 L-Isoleucine  (cytoplasm)

14940. PAS_chr4_0712_Post_translation_PSTA_sec_RAC_complex
   PAS_chr4_0712_peptide → PAS_chr4_0712_translocate_1  (cytoplasm)

14941. PAS_chr4_0712_Post_translation_PSTA_sec_Ssa1_Ydj1_Snl1_complex
   H2O + ATP + PAS_chr4_0712_translocate_1 → H+ + Phosphate + ADP + PAS_chr4_0712_translocate_2  (cytoplasm)

14942. PAS_chr4_0712_Post_translation_PSTA_sec_SEC61SEC63C_complex
   PAS_chr4_0712_translocate_2 → PAS_chr4_0712_translocate_3  (cytoplasm)

14943. PAS_chr4_0712_OG_EROG_Pmt2p_Pmt5p_Pmt1p_Pmt6p_Pmt4p_complex ER O-glycosylation (PAS_chr4_0712_OG_EROG_sec_Pmt2p_Pmt5p_Pmt1p_Pmt6p_Pmt4p_complex)
   2 Dolichyl phosphate D-mannose + PAS_chr4_0712 → 2 Dolichyl phosphate + PAS_chr4_0712_OG_M1  (endoplasmic reticulum)

14944. PAS chr4 0712 OG M1 ERAD misfold sec Kar2p complex (PAS_chr4_0712_misfold_ERAD_sec_Kar2p_complex)
   12 ATP + 12 H2O + PAS_chr4_0712_OG_M1 → 12 ADP + 12 Phosphate + 12 H+ + PAS_chr4_0712_OG_M1_misf  (endoplasmic reticulum)

14945. PAS chr4 0712 OG M1 ERAD2B (PAS_chr4_0712_ERAD2B)
   PAS_chr4_0712_OG_M1_misf → PAS_chr4_0712_OG_M1_misf_G1  (endoplasmic reticulum)

14946. PAS_chr4_0712_OG_M1_ER no real function3 (PAS_chr4_0712_ERAD3B)
   PAS_chr4_0712_OG_M1_misf_G1 → PAS_chr4_0712_OG_M1_misf_G2  (endoplasmic reticulum)

14947. PAS_chr4_0712_OG_M1_ER no real function4 (PAS_chr4_0712_ERAD4B)
   PAS_chr4_0712_OG_M1_misf_G2 → PAS_chr4_0712_OG_M1_misf_G3  (endoplasmic reticulum)

14948. PAS chr4 0712 OG M1 GPImisfoldII (PAS_chr4_0712_ERAD5B)
   PAS_chr4_0712_OG_M1_misf_G3 → PAS_chr4_0712_OG_M1_misf_G4  (endoplasmic reticulum)

14949. PAS chr4 0712 OG M1 sec Ubc6p Ubc7p Hrd1p Hrd3p Der1p complex (PAS_chr4_0712_ERADM_sec_Ubc6p_Ubc7p_Hrd1p_Hrd3p_Der1p_complex)
   PAS_chr4_0712_OG_M1_misf_G4 → PAS_chr4_0712_OG_M1_misf_G5  (endoplasmic reticulum)

14950. PAS chr4 0712 OG M1 ERADM2 sec Ubc6p Ubc7p Doa10p complex (PAS_chr4_0712_ERADM2_sec_Ubc6p_Ubc7p_Doa10p_complex)
   PAS_chr4_0712_OG_M1_misf_G4 → PAS_chr4_0712_OG_M1_misf_G5  (endoplasmic reticulum)

14951. PAS chr4 0712 OG M1 cycle accumulation (PAS_chr4_0712_cycle_accumulation)
   PAS_chr4_0712_OG_M1_misf → PAS_chr4_0712_OG_M1_misf2  (endoplasmic reticulum)

14952. PAS chr4 0712 OG M1 cycle accumulation sec acc kar2p complex (PAS_chr4_0712_cycle_accumulation_sec_acc_Kar2p_complex)
   120 ATP + 120 H2O + PAS_chr4_0712_OG_M1_misf2 → 120 ADP + 120 Phosphate + 120 H+ + PAS_chr4_0712_OG_M1_misfolding_acc  (endoplasmic reticulum)

14953. PAS_chr4_0712_OG_M1_COPII_TransM_ERGL1B_sec_Sec12p_Sar1p_Sec23p_Sec24p_Bet1p_Bos1p_complex Pre budding complex forming for soluble proteins (PAS_chr4_0712_COPII_TransM_ERGL1B_sec_Sec12p_Sar1p_Sec23p_Sec24p_Bet1p_Bos1p_complex)
   H2O + GTP + PAS_chr4_0712_OG_M1 → Phosphate + H+ + GDP + PAS_chr4_0712_OG_M1_COP_coated  (endoplasmic reticulum)

14954. PAS_chr4_0712_OG_M1_COPII_TransM_ERGL1B_sec_Sec12p_Sar1p_Shl23p_Lst1p_Bet1p_Bos1p_complex Pre budding complex forming for soluble proteins (PAS_chr4_0712_COPII_TransM_ERGL1B_sec_Sec12p_Sar1p_Shl23p_Lst1p_Bet1p_Bos1p_complex)
   H2O + GTP + PAS_chr4_0712_OG_M1 → Phosphate + H+ + GDP + PAS_chr4_0712_OG_M1_COP_coated  (endoplasmic reticulum)

14955. PAS_chr4_0730 folding into c (PAS_chr4_0730_folding_c)
   PAS_chr4_0730_peptide → PAS_chr4_0730_folding  (cytoplasm)

14956. PAS_chr4_0730 Misfolding (PAS_chr4_0730_misfold_c)
   PAS_chr4_0730_folding → PAS_chr4_0730_misfolding  (cytoplasm)

14957. PAS_chr4_0730 Misfolding (PAS_chr4_0730_degradation_misfolding_c)
   PAS_chr4_0730_misfolding → PAS_chr4_0730_subunit  (cytoplasm)

14958. r_PAS_chr4_0730_subunit_degradation
   304 H2O + 304 ATP + PAS_chr4_0730_subunit → 304 H+ + 304 Phosphate + 5 L-Glutamine + 21 L-Glutamate + 304 ADP + 5 L-Methionine + 11 L-Serine + 11 L-Alanine + 15 L-Aspartate + 20 Glycine + 14 L-Asparagine + 7 L-Arginine + 3 L-Tryptophan + 16 L-Phenylalanine + 12 L-Lysine + 7 L-Tyrosine + 13 L-Threonine + 5 L-Cysteine + 16 L-Leucine + 7 L-Histidine + 20 L-Valine + 11 L-Proline + 16 L-Isoleucine  (cytoplasm)

14959. PAS_chr4_0731 folding into c (PAS_chr4_0731_folding_c)
   PAS_chr4_0731_peptide → PAS_chr4_0731_folding  (cytoplasm)

14960. PAS_chr4_0731 Misfolding (PAS_chr4_0731_misfold_c)
   PAS_chr4_0731_folding → PAS_chr4_0731_misfolding  (cytoplasm)

14961. PAS_chr4_0731 Misfolding (PAS_chr4_0731_degradation_misfolding_c)
   PAS_chr4_0731_misfolding → PAS_chr4_0731_subunit  (cytoplasm)

14962. r_PAS_chr4_0731_subunit_degradation
   569 H2O + 569 ATP + PAS_chr4_0731_subunit → 569 H+ + 569 Phosphate + 16 L-Glutamine + 41 L-Glutamate + 569 ADP + 12 L-Methionine + 28 L-Serine + 25 L-Alanine + 31 L-Aspartate + 32 Glycine + 9 L-Asparagine + 20 L-Arginine + 9 L-Phenylalanine + 44 L-Lysine + 9 L-Tyrosine + 23 L-Threonine + 4 L-Cysteine + 45 L-Leucine + 8 L-Histidine + 24 L-Valine + 26 L-Proline + 33 L-Isoleucine  (cytoplasm)

14963. PAS_chr4_0732_Post_translation_PSTA_sec_RAC_complex
   PAS_chr4_0732_peptide → PAS_chr4_0732_translocate_1  (cytoplasm)

14964. PAS_chr4_0732_Post_translation_PSTA_sec_Ssa1_Ydj1_Snl1_complex
   H2O + ATP + PAS_chr4_0732_translocate_1 → H+ + Phosphate + ADP + PAS_chr4_0732_translocate_2  (cytoplasm)

14965. PAS_chr4_0732_Post_translation_PSTA_sec_SEC61SEC63C_complex
   PAS_chr4_0732_translocate_2 → PAS_chr4_0732_translocate_3  (cytoplasm)

14966. PAS_chr4_0732_ERNG_NG_OSTC_complex ER N-glycosylation (PAS_chr4_0732_ERNG_NG_sec_OSTC_complex)
   (Glc)3(GlcNAc)2(Man)9(PP-Dol)1 + PAS_chr4_0732 → Dolichyl phosphate + PAS_chr4_0732_G3M9  (endoplasmic reticulum)

14967. PAS_chr4_0732_ERNG_FLI_NG_Cwh41p_complex ER Glycan trimming I (PAS_chr4_0732_ERNG_FLI_NG_sec_Cwh41p_complex)
   H2O + PAS_chr4_0732_G3M9 → D-Glucose + PAS_chr4_0732_G2M9  (endoplasmic reticulum)

14968. PAS_chr4_0732_ERNG_FLII_NG_Rot2p_complex ER Glycan trimming II (PAS_chr4_0732_ERNG_FLII_NG_sec_Rot2p_complex)
   H2O + PAS_chr4_0732_G2M9 → D-Glucose + PAS_chr4_0732_G1M9  (endoplasmic reticulum)

14969. PAS_chr4_0732_ERNG_FLIII_NG_Rot2p_complex ER Glycan trimming III (PAS_chr4_0732_ERNG_FLIII_NG_sec_Rot2p_complex)
   H2O + PAS_chr4_0732_G1M9 → D-Glucose + PAS_chr4_0732_M9  (endoplasmic reticulum)

14970. PAS_chr4_0732_ERNG_FLIV_NG_Mns1p_complex ER demanosylation I (PAS_chr4_0732_ERNG_FLIV_NG_sec_Mns1p_complex)
   H2O + PAS_chr4_0732_M9 → D-Mannose + PAS_chr4_0732_M8  (endoplasmic reticulum)

14971. PAS_chr4_0732_M8_COPII_TransM_ERGL1B_sec_Sec12p_Sar1p_Sec23p_Sec24p_Bet1p_Bos1p_complex Pre budding complex forming for soluble proteins (PAS_chr4_0732_COPII_TransM_ERGL1B_sec_Sec12p_Sar1p_Sec23p_Sec24p_Bet1p_Bos1p_complex)
   H2O + GTP + PAS_chr4_0732_M8 → Phosphate + H+ + GDP + PAS_chr4_0732_M8_COP_coated  (endoplasmic reticulum)

14972. PAS_chr4_0732_M8_COPII_TransM_ERGL1B_sec_Sec12p_Sar1p_Shl23p_Lst1p_Bet1p_Bos1p_complex Pre budding complex forming for soluble proteins (PAS_chr4_0732_COPII_TransM_ERGL1B_sec_Sec12p_Sar1p_Shl23p_Lst1p_Bet1p_Bos1p_complex)
   H2O + GTP + PAS_chr4_0732_M8 → Phosphate + H+ + GDP + PAS_chr4_0732_M8_COP_coated  (endoplasmic reticulum)

14973. PAS chr4 0732 M9 ERAD misfold sec Kar2p complex (PAS_chr4_0732_misfold_ERAD_sec_Kar2p_complex)
   29 ATP + 29 H2O + PAS_chr4_0732_M9 → 29 ADP + 29 Phosphate + 29 H+ + PAS_chr4_0732_M9_misf  (endoplasmic reticulum)

14974. PAS chr4 0732 M9 ERAD2B (PAS_chr4_0732_ERAD2B)
   PAS_chr4_0732_M9_misf → PAS_chr4_0732_M9_misf_G1  (endoplasmic reticulum)

14975. PAS_chr4_0732_M9_ER demanosylation_s_ERAD3A_sec_Mns1p_complex (PAS_chr4_0732_ERAD3A_sec_Mns1p_complex)
   H2O + PAS_chr4_0732_M9_misf_G1 → D-Mannose + PAS_chr4_0732_M9_misf_G2  (endoplasmic reticulum)

14976. PAS_chr4_0732_M9_ERNG_FL_NG_Htm1p_Pdi1P complex ER demanosylation (PAS_chr4_0732_ERAD4A_sec_Mnl1p_Pdi1p_complex)
   H2O + PAS_chr4_0732_M9_misf_G2 → D-Mannose + PAS_chr4_0732_M9_misf_G3  (endoplasmic reticulum)

14977. PAS chr4 0732 M9 GPImisfoldII (PAS_chr4_0732_ERAD5B)
   PAS_chr4_0732_M9_misf_G3 → PAS_chr4_0732_M9_misf_G4  (endoplasmic reticulum)

14978. PAS_chr4_0732_M9_Survaliancecplx formation of misfoled protein_Yos9p_Hrd3p_Hrd1p_Usa1p_Der1p (PAS_chr4_0732_ERADL_sec_Ubc6p_Ubc7p_Yos9p_Hrd1p_Hrd3p_Der1p_Usa1p_complex)
   PAS_chr4_0732_M9_misf_G4 → PAS_chr4_0732_M9_misf_G5  (endoplasmic reticulum)

14979. PAS chr4 0732 M9 cycle accumulation (PAS_chr4_0732_cycle_accumulation)
   PAS_chr4_0732_M9_misf → PAS_chr4_0732_M9_misf2  (endoplasmic reticulum)

14980. PAS chr4 0732 M9 cycle accumulation sec acc kar2p complex (PAS_chr4_0732_cycle_accumulation_sec_acc_Kar2p_complex)
   290 ATP + 290 H2O + PAS_chr4_0732_M9_misf2 → 290 ADP + 290 Phosphate + 290 H+ + PAS_chr4_0732_M9_misfolding_acc  (endoplasmic reticulum)

14981. PAS_chr4_0736 folding into c (PAS_chr4_0736_folding_c)
   PAS_chr4_0736_peptide → PAS_chr4_0736_folding  (cytoplasm)

14982. PAS_chr4_0736 Misfolding (PAS_chr4_0736_misfold_c)
   PAS_chr4_0736_folding → PAS_chr4_0736_misfolding  (cytoplasm)

14983. PAS_chr4_0736 Misfolding (PAS_chr4_0736_degradation_misfolding_c)
   PAS_chr4_0736_misfolding → PAS_chr4_0736_subunit  (cytoplasm)

14984. r_PAS_chr4_0736_subunit_degradation
   573 H2O + 573 ATP + PAS_chr4_0736_subunit → 573 H+ + 573 Phosphate + 16 L-Glutamine + 42 L-Glutamate + 573 ADP + 15 L-Methionine + 21 L-Serine + 28 L-Alanine + 28 L-Aspartate + 33 Glycine + 14 L-Asparagine + 32 L-Arginine + 3 L-Tryptophan + 14 L-Phenylalanine + 34 L-Lysine + 10 L-Tyrosine + 26 L-Threonine + 7 L-Cysteine + 31 L-Leucine + L-Histidine + 30 L-Valine + 25 L-Proline + 32 L-Isoleucine  (cytoplasm)

14985. PAS_chr4_0737_Post_translation_PSTA_sec_RAC_complex
   PAS_chr4_0737_peptide → PAS_chr4_0737_translocate_1  (cytoplasm)

14986. PAS_chr4_0737_Post_translation_PSTA_sec_Ssa1_Ydj1_Snl1_complex
   H2O + ATP + PAS_chr4_0737_translocate_1 → H+ + Phosphate + ADP + PAS_chr4_0737_translocate_2  (cytoplasm)

14987. PAS_chr4_0737_Post_translation_PSTA_sec_SEC61SEC63C_complex
   PAS_chr4_0737_translocate_2 → PAS_chr4_0737_translocate_3  (cytoplasm)

14988. PAS_chr4_0737_OG_EROG_Pmt2p_Pmt5p_Pmt1p_Pmt6p_Pmt4p_complex ER O-glycosylation (PAS_chr4_0737_OG_EROG_sec_Pmt2p_Pmt5p_Pmt1p_Pmt6p_Pmt4p_complex)
   Dolichyl phosphate D-mannose + PAS_chr4_0737 → Dolichyl phosphate + PAS_chr4_0737_OG_M1  (endoplasmic reticulum)

14989. PAS_chr4_0737_OG_M1_ERNG_NG_OSTC_complex ER N-glycosylation (PAS_chr4_0737_ERNG_NG_sec_OSTC_complex)
   (Glc)3(GlcNAc)2(Man)9(PP-Dol)1 + PAS_chr4_0737_OG_M1 → Dolichyl phosphate + PAS_chr4_0737_OG_M1_G3M9  (endoplasmic reticulum)

14990. PAS_chr4_0737_OG_M1_ERNG_FLI_NG_Cwh41p_complex ER Glycan trimming I (PAS_chr4_0737_ERNG_FLI_NG_sec_Cwh41p_complex)
   H2O + PAS_chr4_0737_OG_M1_G3M9 → D-Glucose + PAS_chr4_0737_OG_M1_G2M9  (endoplasmic reticulum)

14991. PAS_chr4_0737_OG_M1_ERNG_FLII_NG_Rot2p_complex ER Glycan trimming II (PAS_chr4_0737_ERNG_FLII_NG_sec_Rot2p_complex)
   H2O + PAS_chr4_0737_OG_M1_G2M9 → D-Glucose + PAS_chr4_0737_OG_M1_G1M9  (endoplasmic reticulum)

14992. PAS_chr4_0737_OG_M1_ERNG_FLIII_NG_Rot2p_complex ER Glycan trimming III (PAS_chr4_0737_ERNG_FLIII_NG_sec_Rot2p_complex)
   H2O + PAS_chr4_0737_OG_M1_G1M9 → D-Glucose + PAS_chr4_0737_OG_M1_M9  (endoplasmic reticulum)

14993. PAS_chr4_0737_OG_M1_ERNG_FLIV_NG_Mns1p_complex ER demanosylation I (PAS_chr4_0737_ERNG_FLIV_NG_sec_Mns1p_complex)
   H2O + PAS_chr4_0737_OG_M1_M9 → D-Mannose + PAS_chr4_0737_OG_M1_M8  (endoplasmic reticulum)

14994. PAS_chr4_0737_OG_M1_M8_COPII_TransM_ERGL1B_sec_Sec12p_Sar1p_Sec23p_Sec24p_Bet1p_Bos1p_complex Pre budding complex forming for soluble proteins (PAS_chr4_0737_COPII_TransM_ERGL1B_sec_Sec12p_Sar1p_Sec23p_Sec24p_Bet1p_Bos1p_complex)
   H2O + GTP + PAS_chr4_0737_OG_M1_M8 → Phosphate + H+ + GDP + PAS_chr4_0737_OG_M1_M8_COP_coated  (endoplasmic reticulum)

14995. PAS_chr4_0737_OG_M1_M8_COPII_TransM_ERGL1B_sec_Sec12p_Sar1p_Shl23p_Lst1p_Bet1p_Bos1p_complex Pre budding complex forming for soluble proteins (PAS_chr4_0737_COPII_TransM_ERGL1B_sec_Sec12p_Sar1p_Shl23p_Lst1p_Bet1p_Bos1p_complex)
   H2O + GTP + PAS_chr4_0737_OG_M1_M8 → Phosphate + H+ + GDP + PAS_chr4_0737_OG_M1_M8_COP_coated  (endoplasmic reticulum)

14996. PAS chr4 0737 OG M1 M9 ERAD misfold sec Kar2p complex (PAS_chr4_0737_misfold_ERAD_sec_Kar2p_complex)
   8 ATP + 8 H2O + PAS_chr4_0737_OG_M1_M9 → 8 ADP + 8 Phosphate + 8 H+ + PAS_chr4_0737_OG_M1_M9_misf  (endoplasmic reticulum)

14997. PAS chr4 0737 OG M1 M9 ERAD2B (PAS_chr4_0737_ERAD2B)
   PAS_chr4_0737_OG_M1_M9_misf → PAS_chr4_0737_OG_M1_M9_misf_G1  (endoplasmic reticulum)

14998. PAS_chr4_0737_OG_M1_M9_ER demanosylation_s_ERAD3A_sec_Mns1p_complex (PAS_chr4_0737_ERAD3A_sec_Mns1p_complex)
   H2O + PAS_chr4_0737_OG_M1_M9_misf_G1 → D-Mannose + PAS_chr4_0737_OG_M1_M9_misf_G2  (endoplasmic reticulum)

14999. PAS_chr4_0737_OG_M1_M9_ERNG_FL_NG_Htm1p_Pdi1P complex ER demanosylation (PAS_chr4_0737_ERAD4A_sec_Mnl1p_Pdi1p_complex)
   H2O + PAS_chr4_0737_OG_M1_M9_misf_G2 → D-Mannose + PAS_chr4_0737_OG_M1_M9_misf_G3  (endoplasmic reticulum)

15000. PAS chr4 0737 OG M1 M9 GPImisfoldII (PAS_chr4_0737_ERAD5B)
   PAS_chr4_0737_OG_M1_M9_misf_G3 → PAS_chr4_0737_OG_M1_M9_misf_G4  (endoplasmic reticulum)

15001. PAS_chr4_0737_OG_M1_M9_Survaliancecplx formation of misfoled protein_Yos9p_Hrd3p_Hrd1p_Usa1p_Der1p (PAS_chr4_0737_ERADL_sec_Ubc6p_Ubc7p_Yos9p_Hrd1p_Hrd3p_Der1p_Usa1p_complex)
   PAS_chr4_0737_OG_M1_M9_misf_G4 → PAS_chr4_0737_OG_M1_M9_misf_G5  (endoplasmic reticulum)

15002. PAS chr4 0737 OG M1 M9 cycle accumulation (PAS_chr4_0737_cycle_accumulation)
   PAS_chr4_0737_OG_M1_M9_misf → PAS_chr4_0737_OG_M1_M9_misf2  (endoplasmic reticulum)

15003. PAS chr4 0737 OG M1 M9 cycle accumulation sec acc kar2p complex (PAS_chr4_0737_cycle_accumulation_sec_acc_Kar2p_complex)
   80 ATP + 80 H2O + PAS_chr4_0737_OG_M1_M9_misf2 → 80 ADP + 80 Phosphate + 80 H+ + PAS_chr4_0737_OG_M1_M9_misfolding_acc  (endoplasmic reticulum)

15004. PAS_chr4_0743_Post_translation_PSTA_sec_RAC_complex
   PAS_chr4_0743_peptide → PAS_chr4_0743_translocate_1  (cytoplasm)

15005. PAS_chr4_0743_Post_translation_PSTA_sec_Ssa1_Ydj1_Snl1_complex
   H2O + ATP + PAS_chr4_0743_translocate_1 → H+ + Phosphate + ADP + PAS_chr4_0743_translocate_2  (cytoplasm)

15006. PAS_chr4_0743_Post_translation_PSTA_sec_SEC61SEC63C_complex
   PAS_chr4_0743_translocate_2 → PAS_chr4_0743_translocate_3  (cytoplasm)

15007. PAS_chr4_0743_ERNG_NG_OSTC_complex ER N-glycosylation (PAS_chr4_0743_ERNG_NG_sec_OSTC_complex)
   2 (Glc)3(GlcNAc)2(Man)9(PP-Dol)1 + PAS_chr4_0743 → 2 Dolichyl phosphate + PAS_chr4_0743_G3M9  (endoplasmic reticulum)

15008. PAS_chr4_0743_ERNG_FLI_NG_Cwh41p_complex ER Glycan trimming I (PAS_chr4_0743_ERNG_FLI_NG_sec_Cwh41p_complex)
   2 H2O + PAS_chr4_0743_G3M9 → 2 D-Glucose + PAS_chr4_0743_G2M9  (endoplasmic reticulum)

15009. PAS_chr4_0743_ERNG_FLII_NG_Rot2p_complex ER Glycan trimming II (PAS_chr4_0743_ERNG_FLII_NG_sec_Rot2p_complex)
   2 H2O + PAS_chr4_0743_G2M9 → 2 D-Glucose + PAS_chr4_0743_G1M9  (endoplasmic reticulum)

15010. PAS_chr4_0743_ERNG_FLIII_NG_Rot2p_complex ER Glycan trimming III (PAS_chr4_0743_ERNG_FLIII_NG_sec_Rot2p_complex)
   2 H2O + PAS_chr4_0743_G1M9 → 2 D-Glucose + PAS_chr4_0743_M9  (endoplasmic reticulum)

15011. PAS_chr4_0743_ERNG_FLIV_NG_Mns1p_complex ER demanosylation I (PAS_chr4_0743_ERNG_FLIV_NG_sec_Mns1p_complex)
   2 H2O + PAS_chr4_0743_M9 → 2 D-Mannose + PAS_chr4_0743_M8  (endoplasmic reticulum)

15012. PAS_chr4_0743_M8_COPII_TransM_ERGL1B_sec_Sec12p_Sar1p_Sec23p_Sec24p_Bet1p_Bos1p_complex Pre budding complex forming for soluble proteins (PAS_chr4_0743_COPII_TransM_ERGL1B_sec_Sec12p_Sar1p_Sec23p_Sec24p_Bet1p_Bos1p_complex)
   H2O + GTP + PAS_chr4_0743_M8 → Phosphate + H+ + GDP + PAS_chr4_0743_M8_COP_coated  (endoplasmic reticulum)

15013. PAS_chr4_0743_M8_COPII_TransM_ERGL1B_sec_Sec12p_Sar1p_Shl23p_Lst1p_Bet1p_Bos1p_complex Pre budding complex forming for soluble proteins (PAS_chr4_0743_COPII_TransM_ERGL1B_sec_Sec12p_Sar1p_Shl23p_Lst1p_Bet1p_Bos1p_complex)
   H2O + GTP + PAS_chr4_0743_M8 → Phosphate + H+ + GDP + PAS_chr4_0743_M8_COP_coated  (endoplasmic reticulum)

15014. PAS chr4 0743 M9 ERAD misfold sec Kar2p complex (PAS_chr4_0743_misfold_ERAD_sec_Kar2p_complex)
   10 ATP + 10 H2O + PAS_chr4_0743_M9 → 10 ADP + 10 Phosphate + 10 H+ + PAS_chr4_0743_M9_misf  (endoplasmic reticulum)

15015. PAS chr4 0743 M9 ERAD2B (PAS_chr4_0743_ERAD2B)
   PAS_chr4_0743_M9_misf → PAS_chr4_0743_M9_misf_G1  (endoplasmic reticulum)

15016. PAS_chr4_0743_M9_ER demanosylation_s_ERAD3A_sec_Mns1p_complex (PAS_chr4_0743_ERAD3A_sec_Mns1p_complex)
   2 H2O + PAS_chr4_0743_M9_misf_G1 → 2 D-Mannose + PAS_chr4_0743_M9_misf_G2  (endoplasmic reticulum)

15017. PAS_chr4_0743_M9_ERNG_FL_NG_Htm1p_Pdi1P complex ER demanosylation (PAS_chr4_0743_ERAD4A_sec_Mnl1p_Pdi1p_complex)
   2 H2O + PAS_chr4_0743_M9_misf_G2 → 2 D-Mannose + PAS_chr4_0743_M9_misf_G3  (endoplasmic reticulum)

15018. PAS chr4 0743 M9 GPImisfoldII (PAS_chr4_0743_ERAD5B)
   PAS_chr4_0743_M9_misf_G3 → PAS_chr4_0743_M9_misf_G4  (endoplasmic reticulum)

15019. PAS chr4 0743 M9 sec Ubc6p Ubc7p Hrd1p Hrd3p Der1p complex (PAS_chr4_0743_ERADM_sec_Ubc6p_Ubc7p_Hrd1p_Hrd3p_Der1p_complex)
   PAS_chr4_0743_M9_misf_G4 → PAS_chr4_0743_M9_misf_G5  (endoplasmic reticulum)

15020. PAS chr4 0743 M9 ERADM2 sec Ubc6p Ubc7p Doa10p complex (PAS_chr4_0743_ERADM2_sec_Ubc6p_Ubc7p_Doa10p_complex)
   PAS_chr4_0743_M9_misf_G4 → PAS_chr4_0743_M9_misf_G5  (endoplasmic reticulum)

15021. PAS chr4 0743 M9 cycle accumulation (PAS_chr4_0743_cycle_accumulation)
   PAS_chr4_0743_M9_misf → PAS_chr4_0743_M9_misf2  (endoplasmic reticulum)

15022. PAS chr4 0743 M9 cycle accumulation sec acc kar2p complex (PAS_chr4_0743_cycle_accumulation_sec_acc_Kar2p_complex)
   100 ATP + 100 H2O + PAS_chr4_0743_M9_misf2 → 100 ADP + 100 Phosphate + 100 H+ + PAS_chr4_0743_M9_misfolding_acc  (endoplasmic reticulum)

15023. PAS_chr4_0777_Post_translation_PSTA_sec_RAC_complex
   PAS_chr4_0777_peptide → PAS_chr4_0777_translocate_1  (cytoplasm)

15024. PAS_chr4_0777_Post_translation_PSTA_sec_Ssa1_Ydj1_Snl1_complex
   H2O + ATP + PAS_chr4_0777_translocate_1 → H+ + Phosphate + ADP + PAS_chr4_0777_translocate_2  (cytoplasm)

15025. PAS_chr4_0777_Post_translation_PSTA_sec_SEC61SEC63C_complex
   PAS_chr4_0777_translocate_2 → PAS_chr4_0777_translocate_3  (cytoplasm)

15026. PAS_chr4_0777_ERNG_NG_OSTC_complex ER N-glycosylation (PAS_chr4_0777_ERNG_NG_sec_OSTC_complex)
   2 (Glc)3(GlcNAc)2(Man)9(PP-Dol)1 + PAS_chr4_0777 → 2 Dolichyl phosphate + PAS_chr4_0777_G3M9  (endoplasmic reticulum)

15027. PAS_chr4_0777_ERNG_FLI_NG_Cwh41p_complex ER Glycan trimming I (PAS_chr4_0777_ERNG_FLI_NG_sec_Cwh41p_complex)
   2 H2O + PAS_chr4_0777_G3M9 → 2 D-Glucose + PAS_chr4_0777_G2M9  (endoplasmic reticulum)

15028. PAS_chr4_0777_ERNG_FLII_NG_Rot2p_complex ER Glycan trimming II (PAS_chr4_0777_ERNG_FLII_NG_sec_Rot2p_complex)
   2 H2O + PAS_chr4_0777_G2M9 → 2 D-Glucose + PAS_chr4_0777_G1M9  (endoplasmic reticulum)

15029. PAS_chr4_0777_ERNG_FLIII_NG_Rot2p_complex ER Glycan trimming III (PAS_chr4_0777_ERNG_FLIII_NG_sec_Rot2p_complex)
   2 H2O + PAS_chr4_0777_G1M9 → 2 D-Glucose + PAS_chr4_0777_M9  (endoplasmic reticulum)

15030. PAS_chr4_0777_ERNG_FLIV_NG_Mns1p_complex ER demanosylation I (PAS_chr4_0777_ERNG_FLIV_NG_sec_Mns1p_complex)
   2 H2O + PAS_chr4_0777_M9 → 2 D-Mannose + PAS_chr4_0777_M8  (endoplasmic reticulum)

15031. PAS_chr4_0777_M8_COPII_TransM_ERGL1B_sec_Sec12p_Sar1p_Sec23p_Sec24p_Bet1p_Bos1p_complex Pre budding complex forming for soluble proteins (PAS_chr4_0777_COPII_TransM_ERGL1B_sec_Sec12p_Sar1p_Sec23p_Sec24p_Bet1p_Bos1p_complex)
   H2O + GTP + PAS_chr4_0777_M8 → Phosphate + H+ + GDP + PAS_chr4_0777_M8_COP_coated  (endoplasmic reticulum)

15032. PAS_chr4_0777_M8_COPII_TransM_ERGL1B_sec_Sec12p_Sar1p_Shl23p_Lst1p_Bet1p_Bos1p_complex Pre budding complex forming for soluble proteins (PAS_chr4_0777_COPII_TransM_ERGL1B_sec_Sec12p_Sar1p_Shl23p_Lst1p_Bet1p_Bos1p_complex)
   H2O + GTP + PAS_chr4_0777_M8 → Phosphate + H+ + GDP + PAS_chr4_0777_M8_COP_coated  (endoplasmic reticulum)

15033. PAS chr4 0777 M9 ERAD misfold sec Kar2p complex (PAS_chr4_0777_misfold_ERAD_sec_Kar2p_complex)
   19 ATP + 19 H2O + PAS_chr4_0777_M9 → 19 ADP + 19 Phosphate + 19 H+ + PAS_chr4_0777_M9_misf  (endoplasmic reticulum)

15034. PAS chr4 0777 M9 ERAD2B (PAS_chr4_0777_ERAD2B)
   PAS_chr4_0777_M9_misf → PAS_chr4_0777_M9_misf_G1  (endoplasmic reticulum)

15035. PAS_chr4_0777_M9_ER demanosylation_s_ERAD3A_sec_Mns1p_complex (PAS_chr4_0777_ERAD3A_sec_Mns1p_complex)
   2 H2O + PAS_chr4_0777_M9_misf_G1 → 2 D-Mannose + PAS_chr4_0777_M9_misf_G2  (endoplasmic reticulum)

15036. PAS_chr4_0777_M9_ERNG_FL_NG_Htm1p_Pdi1P complex ER demanosylation (PAS_chr4_0777_ERAD4A_sec_Mnl1p_Pdi1p_complex)
   2 H2O + PAS_chr4_0777_M9_misf_G2 → 2 D-Mannose + PAS_chr4_0777_M9_misf_G3  (endoplasmic reticulum)

15037. PAS chr4 0777 M9 GPImisfoldII (PAS_chr4_0777_ERAD5B)
   PAS_chr4_0777_M9_misf_G3 → PAS_chr4_0777_M9_misf_G4  (endoplasmic reticulum)

15038. PAS chr4 0777 M9 sec Ubc6p Ubc7p Hrd1p Hrd3p Der1p complex (PAS_chr4_0777_ERADM_sec_Ubc6p_Ubc7p_Hrd1p_Hrd3p_Der1p_complex)
   PAS_chr4_0777_M9_misf_G4 → PAS_chr4_0777_M9_misf_G5  (endoplasmic reticulum)

15039. PAS chr4 0777 M9 ERADM2 sec Ubc6p Ubc7p Doa10p complex (PAS_chr4_0777_ERADM2_sec_Ubc6p_Ubc7p_Doa10p_complex)
   PAS_chr4_0777_M9_misf_G4 → PAS_chr4_0777_M9_misf_G5  (endoplasmic reticulum)

15040. PAS chr4 0777 M9 cycle accumulation (PAS_chr4_0777_cycle_accumulation)
   PAS_chr4_0777_M9_misf → PAS_chr4_0777_M9_misf2  (endoplasmic reticulum)

15041. PAS chr4 0777 M9 cycle accumulation sec acc kar2p complex (PAS_chr4_0777_cycle_accumulation_sec_acc_Kar2p_complex)
   190 ATP + 190 H2O + PAS_chr4_0777_M9_misf2 → 190 ADP + 190 Phosphate + 190 H+ + PAS_chr4_0777_M9_misfolding_acc  (endoplasmic reticulum)

15042. PAS_chr4_0780_Post_translation_PSTA_sec_RAC_complex
   PAS_chr4_0780_peptide → PAS_chr4_0780_translocate_1  (cytoplasm)

15043. PAS_chr4_0780_Post_translation_PSTA_sec_Ssa1_Ydj1_Snl1_complex
   H2O + ATP + PAS_chr4_0780_translocate_1 → H+ + Phosphate + ADP + PAS_chr4_0780_translocate_2  (cytoplasm)

15044. PAS_chr4_0780_Post_translation_PSTA_sec_SEC61SEC63C_complex
   PAS_chr4_0780_translocate_2 → PAS_chr4_0780_translocate_3  (cytoplasm)

15045. PAS_chr4_0783 folding into c (PAS_chr4_0783_folding_c)
   PAS_chr4_0783_peptide → PAS_chr4_0783_folding  (cytoplasm)

15046. PAS_chr4_0783 Misfolding (PAS_chr4_0783_misfold_c)
   PAS_chr4_0783_folding → PAS_chr4_0783_misfolding  (cytoplasm)

15047. PAS_chr4_0783 Misfolding (PAS_chr4_0783_degradation_misfolding_c)
   PAS_chr4_0783_misfolding → PAS_chr4_0783_subunit  (cytoplasm)

15048. r_PAS_chr4_0783_subunit_degradation
   807 H2O + 807 ATP + PAS_chr4_0783_subunit → 807 H+ + 807 Phosphate + 19 L-Glutamine + 39 L-Glutamate + 807 ADP + 12 L-Methionine + 50 L-Serine + 57 L-Alanine + 42 L-Aspartate + 47 Glycine + 25 L-Asparagine + 25 L-Arginine + 13 L-Tryptophan + 18 L-Phenylalanine + 38 L-Lysine + 21 L-Tyrosine + 43 L-Threonine + 11 L-Cysteine + 55 L-Leucine + 12 L-Histidine + 40 L-Valine + 20 L-Proline + 35 L-Isoleucine  (cytoplasm)

15049. PAS_chr4_0784_Post_translation_PSTA_sec_RAC_complex
   PAS_chr4_0784_peptide → PAS_chr4_0784_translocate_1  (cytoplasm)

15050. PAS_chr4_0784_Post_translation_PSTA_sec_Ssa1_Ydj1_Snl1_complex
   H2O + ATP + PAS_chr4_0784_translocate_1 → H+ + Phosphate + ADP + PAS_chr4_0784_translocate_2  (cytoplasm)

15051. PAS_chr4_0784_Post_translation_PSTA_sec_SEC61SEC63C_complex
   PAS_chr4_0784_translocate_2 → PAS_chr4_0784_translocate_3  (cytoplasm)

15052. PAS_chr4_0784_ERNG_NG_OSTC_complex ER N-glycosylation (PAS_chr4_0784_ERNG_NG_sec_OSTC_complex)
   (Glc)3(GlcNAc)2(Man)9(PP-Dol)1 + PAS_chr4_0784 → Dolichyl phosphate + PAS_chr4_0784_G3M9  (endoplasmic reticulum)

15053. PAS_chr4_0784_ERNG_FLI_NG_Cwh41p_complex ER Glycan trimming I (PAS_chr4_0784_ERNG_FLI_NG_sec_Cwh41p_complex)
   H2O + PAS_chr4_0784_G3M9 → D-Glucose + PAS_chr4_0784_G2M9  (endoplasmic reticulum)

15054. PAS_chr4_0784_ERNG_FLII_NG_Rot2p_complex ER Glycan trimming II (PAS_chr4_0784_ERNG_FLII_NG_sec_Rot2p_complex)
   H2O + PAS_chr4_0784_G2M9 → D-Glucose + PAS_chr4_0784_G1M9  (endoplasmic reticulum)

15055. PAS_chr4_0784_ERNG_FLIII_NG_Rot2p_complex ER Glycan trimming III (PAS_chr4_0784_ERNG_FLIII_NG_sec_Rot2p_complex)
   H2O + PAS_chr4_0784_G1M9 → D-Glucose + PAS_chr4_0784_M9  (endoplasmic reticulum)

15056. PAS_chr4_0784_ERNG_FLIV_NG_Mns1p_complex ER demanosylation I (PAS_chr4_0784_ERNG_FLIV_NG_sec_Mns1p_complex)
   H2O + PAS_chr4_0784_M9 → D-Mannose + PAS_chr4_0784_M8  (endoplasmic reticulum)

15057. PAS_chr4_0784_M8_COPII_TransM_ERGL1B_sec_Sec12p_Sar1p_Sec23p_Sec24p_Bet1p_Bos1p_complex Pre budding complex forming for soluble proteins (PAS_chr4_0784_COPII_TransM_ERGL1B_sec_Sec12p_Sar1p_Sec23p_Sec24p_Bet1p_Bos1p_complex)
   H2O + GTP + PAS_chr4_0784_M8 → Phosphate + H+ + GDP + PAS_chr4_0784_M8_COP_coated  (endoplasmic reticulum)

15058. PAS_chr4_0784_M8_COPII_TransM_ERGL1B_sec_Sec12p_Sar1p_Shl23p_Lst1p_Bet1p_Bos1p_complex Pre budding complex forming for soluble proteins (PAS_chr4_0784_COPII_TransM_ERGL1B_sec_Sec12p_Sar1p_Shl23p_Lst1p_Bet1p_Bos1p_complex)
   H2O + GTP + PAS_chr4_0784_M8 → Phosphate + H+ + GDP + PAS_chr4_0784_M8_COP_coated  (endoplasmic reticulum)

15059. PAS chr4 0784 M9 ERAD misfold sec Kar2p complex (PAS_chr4_0784_misfold_ERAD_sec_Kar2p_complex)
   8 ATP + 8 H2O + PAS_chr4_0784_M9 → 8 ADP + 8 Phosphate + 8 H+ + PAS_chr4_0784_M9_misf  (endoplasmic reticulum)

15060. PAS chr4 0784 M9 ERAD2B (PAS_chr4_0784_ERAD2B)
   PAS_chr4_0784_M9_misf → PAS_chr4_0784_M9_misf_G1  (endoplasmic reticulum)

15061. PAS_chr4_0784_M9_ER demanosylation_s_ERAD3A_sec_Mns1p_complex (PAS_chr4_0784_ERAD3A_sec_Mns1p_complex)
   H2O + PAS_chr4_0784_M9_misf_G1 → D-Mannose + PAS_chr4_0784_M9_misf_G2  (endoplasmic reticulum)

15062. PAS_chr4_0784_M9_ERNG_FL_NG_Htm1p_Pdi1P complex ER demanosylation (PAS_chr4_0784_ERAD4A_sec_Mnl1p_Pdi1p_complex)
   H2O + PAS_chr4_0784_M9_misf_G2 → D-Mannose + PAS_chr4_0784_M9_misf_G3  (endoplasmic reticulum)

15063. PAS chr4 0784 M9 GPImisfoldII (PAS_chr4_0784_ERAD5B)
   PAS_chr4_0784_M9_misf_G3 → PAS_chr4_0784_M9_misf_G4  (endoplasmic reticulum)

15064. PAS chr4 0784 M9 sec Ubc6p Ubc7p Hrd1p Hrd3p Der1p complex (PAS_chr4_0784_ERADM_sec_Ubc6p_Ubc7p_Hrd1p_Hrd3p_Der1p_complex)
   PAS_chr4_0784_M9_misf_G4 → PAS_chr4_0784_M9_misf_G5  (endoplasmic reticulum)

15065. PAS chr4 0784 M9 ERADM2 sec Ubc6p Ubc7p Doa10p complex (PAS_chr4_0784_ERADM2_sec_Ubc6p_Ubc7p_Doa10p_complex)
   PAS_chr4_0784_M9_misf_G4 → PAS_chr4_0784_M9_misf_G5  (endoplasmic reticulum)

15066. PAS chr4 0784 M9 cycle accumulation (PAS_chr4_0784_cycle_accumulation)
   PAS_chr4_0784_M9_misf → PAS_chr4_0784_M9_misf2  (endoplasmic reticulum)

15067. PAS chr4 0784 M9 cycle accumulation sec acc kar2p complex (PAS_chr4_0784_cycle_accumulation_sec_acc_Kar2p_complex)
   80 ATP + 80 H2O + PAS_chr4_0784_M9_misf2 → 80 ADP + 80 Phosphate + 80 H+ + PAS_chr4_0784_M9_misfolding_acc  (endoplasmic reticulum)

15068. PAS_chr4_0785 folding into c (PAS_chr4_0785_folding_c)
   PAS_chr4_0785_peptide → PAS_chr4_0785_folding  (cytoplasm)

15069. PAS_chr4_0785 Misfolding (PAS_chr4_0785_misfold_c)
   PAS_chr4_0785_folding → PAS_chr4_0785_misfolding  (cytoplasm)

15070. PAS_chr4_0785 Misfolding (PAS_chr4_0785_degradation_misfolding_c)
   PAS_chr4_0785_misfolding → PAS_chr4_0785_subunit  (cytoplasm)

15071. r_PAS_chr4_0785_subunit_degradation
   482 H2O + 482 ATP + PAS_chr4_0785_subunit → 482 H+ + 482 Phosphate + 12 L-Glutamine + 24 L-Glutamate + 482 ADP + 11 L-Methionine + 27 L-Serine + 30 L-Alanine + 23 L-Aspartate + 35 Glycine + 16 L-Asparagine + 21 L-Arginine + 8 L-Tryptophan + 10 L-Phenylalanine + 21 L-Lysine + 19 L-Tyrosine + 14 L-Threonine + 7 L-Cysteine + 20 L-Leucine + 11 L-Histidine + 19 L-Valine + 19 L-Proline + 25 L-Isoleucine  (cytoplasm)

15072. PAS_chr4_0786 folding into c (PAS_chr4_0786_folding_c)
   PAS_chr4_0786_peptide → PAS_chr4_0786_folding  (cytoplasm)

15073. PAS_chr4_0786 Misfolding (PAS_chr4_0786_misfold_c)
   PAS_chr4_0786_folding → PAS_chr4_0786_misfolding  (cytoplasm)

15074. PAS_chr4_0786 Misfolding (PAS_chr4_0786_degradation_misfolding_c)
   PAS_chr4_0786_misfolding → PAS_chr4_0786_subunit  (cytoplasm)

15075. r_PAS_chr4_0786_subunit_degradation
   200 H2O + 200 ATP + PAS_chr4_0786_subunit → 200 H+ + 200 Phosphate + 3 L-Glutamine + 6 L-Glutamate + 200 ADP + 2 L-Methionine + 9 L-Serine + 13 L-Alanine + 11 L-Aspartate + 25 Glycine + 8 L-Asparagine + 5 L-Arginine + 5 L-Phenylalanine + 8 L-Lysine + L-Tyrosine + 15 L-Threonine + 2 L-Cysteine + 7 L-Leucine + 7 L-Histidine + 14 L-Valine + 6 L-Proline + 8 L-Isoleucine  (cytoplasm)

15076. PAS_chr4_0790 folding into c (PAS_chr4_0790_folding_c)
   PAS_chr4_0790_peptide → PAS_chr4_0790_folding  (cytoplasm)

15077. PAS_chr4_0790 Misfolding (PAS_chr4_0790_misfold_c)
   PAS_chr4_0790_folding → PAS_chr4_0790_misfolding  (cytoplasm)

15078. PAS_chr4_0790 Misfolding (PAS_chr4_0790_degradation_misfolding_c)
   PAS_chr4_0790_misfolding → PAS_chr4_0790_subunit  (cytoplasm)

15079. r_PAS_chr4_0790_subunit_degradation
   1409 H2O + 1409 ATP + PAS_chr4_0790_subunit → 1409 H+ + 1409 Phosphate + 35 L-Glutamine + 67 L-Glutamate + 1409 ADP + 17 L-Methionine + 72 L-Serine + 38 L-Alanine + 84 L-Aspartate + 67 Glycine + 61 L-Asparagine + 48 L-Arginine + 21 L-Tryptophan + 59 L-Phenylalanine + 85 L-Lysine + 49 L-Tyrosine + 61 L-Threonine + 12 L-Cysteine + 92 L-Leucine + 28 L-Histidine + 68 L-Valine + 51 L-Proline + 70 L-Isoleucine  (cytoplasm)

15080. PAS_chr4_0806 signal peptide recognition (PAS_chr4_0806_co_translation_TC_sec_SRPC_complex)
   PAS_chr4_0806_peptide → PAS_chr4_0806_translocate_1  (cytoplasm)

15081. PAS_chr4_0806 signal peptide recognition (PAS_chr4_0806_co_translation_TC_sec_SRC_complex)
   PAS_chr4_0806_translocate_1 → PAS_chr4_0806_translocate_2  (cytoplasm)

15082. Biding of PAS_chr4_0806-SRPC-SRC to the translocator SEC61C SRCPC and SRC dissociation (PAS_chr4_0806_co_translation_TC_sec_SEC61C_complex)
   2 H2O + 2 GTP + PAS_chr4_0806_translocate_2 → H+ + 2 Phosphate + 2 GDP + PAS_chr4_0806_translocate_3  (cytoplasm)

15083. Biding of PAS_chr4_0806-SRPC-SRC to the translocator SEC61C alternative SRCPC and SRC dissociation (PAS_chr4_0806_co_translation_TC_sec_SSH1C_complex)
   2 H2O + 2 GTP + PAS_chr4_0806_translocate_2 → H+ + 2 Phosphate + 2 GDP + PAS_chr4_0806_translocate_3  (cytoplasm)

15084. PAS_chr4_0806_ERNG_NG_OSTC_complex ER N-glycosylation (PAS_chr4_0806_ERNG_NG_sec_OSTC_complex)
   2 (Glc)3(GlcNAc)2(Man)9(PP-Dol)1 + PAS_chr4_0806 → 2 Dolichyl phosphate + PAS_chr4_0806_G3M9  (endoplasmic reticulum)

15085. PAS_chr4_0806_ERNG_FLI_NG_Cwh41p_complex ER Glycan trimming I (PAS_chr4_0806_ERNG_FLI_NG_sec_Cwh41p_complex)
   2 H2O + PAS_chr4_0806_G3M9 → 2 D-Glucose + PAS_chr4_0806_G2M9  (endoplasmic reticulum)

15086. PAS_chr4_0806_ERNG_FLII_NG_Rot2p_complex ER Glycan trimming II (PAS_chr4_0806_ERNG_FLII_NG_sec_Rot2p_complex)
   2 H2O + PAS_chr4_0806_G2M9 → 2 D-Glucose + PAS_chr4_0806_G1M9  (endoplasmic reticulum)

15087. PAS_chr4_0806_ERNG_FLIII_NG_Rot2p_complex ER Glycan trimming III (PAS_chr4_0806_ERNG_FLIII_NG_sec_Rot2p_complex)
   2 H2O + PAS_chr4_0806_G1M9 → 2 D-Glucose + PAS_chr4_0806_M9  (endoplasmic reticulum)

15088. PAS_chr4_0806_ERNG_FLIV_NG_Mns1p_complex ER demanosylation I (PAS_chr4_0806_ERNG_FLIV_NG_sec_Mns1p_complex)
   2 H2O + PAS_chr4_0806_M9 → 2 D-Mannose + PAS_chr4_0806_M8  (endoplasmic reticulum)

15089. PAS_chr4_0806_M8_s_COPII_normal_ERGL1A_sec_Sec12p_Sar1p_Sec23p_Sec24p_Erv29p_Bet1p_Bos1p_complex Pre budding complex forming for soluble proteins (PAS_chr4_0806_COPII_normal_ERGL1A_sec_Sec12p_Sar1p_Sec23p_Sec24p_Erv29p_Bet1p_Bos1p_complex)
   H2O + GTP + PAS_chr4_0806_M8 → Phosphate + H+ + GDP + PAS_chr4_0806_M8_COP_coated  (endoplasmic reticulum)

15090. PAS_chr4_0806_M8_s_COPII_normal_ERGL1A_sec_Sec12p_Sar1p_Shl23p_Lst1p_Erv29p_Bet1p_Bos1p_complex Pre budding complex forming for soluble proteins (PAS_chr4_0806_COPII_normal_ERGL1A_sec_Sec12p_Sar1p_Shl23p_Lst1p_Erv29p_Bet1p_Bos1p_complex)
   H2O + GTP + PAS_chr4_0806_M8 → Phosphate + H+ + GDP + PAS_chr4_0806_M8_COP_coated  (endoplasmic reticulum)